Sulfur metabolism in Fusobacterium nucleatum subsp. nucleatum ATCC 23726
Subsystem of 525283.9 (emmamglass/PATHGENN), a genome-scale metabolic model of Fusobacterium nucleatum subsp. nucleatum ATCC 23726. It holds 3 reactions and 3 genes.
The model file names no subsystems; reactions are grouped by the subsystem or pathway that their identifiers have in BiGG, VMH, KEGG or MetaCyc, so a group may be only a fragment of its pathway.
The model names genes by KEGG entries, such as acre:ACRYA_0212. These are probably homologs, not this organism's own genes.

- H2O + 3-phosphoadenylylsulfate -> Phosphate + APS in the cytosol. 3'-Phospho-5'-Adenylyl Sulfate 3'-Phosphohydrolase (EC 3.1.3.7), encoded by acre:ACRYA_0212 or fnu:FN1011.
- Alkanesulfonate + O2 + FMNH2 <-> RCHO + H2O + FMN + Sulfite in the cytosol. alkanesulfonate, reduced-FMN:oxygen oxidoreductase (EC 1.14.14.5), encoded by pam:PANA_1376.
- FAD + AMP + H+ + Sulfite -> APS + FADH2 in the cytosol. Amp,Sulfite:Acceptor Oxidoreductase (Adenosine-5'-Phosphosulfate-Forming) (EC 1.8.99.2), no gene assigned.